One subsystem of Path2Models BMID000000141019, a genome-scale metabolic model of Segniliparus rotundus (strain ATCC BAA-972 / CDC 1076 / CIP 108378 / DSM 44985 / JCM 13578): 19 reactions and 19 genes.
The model assigns no subsystems; reactions are grouped by the KEGG pathway of their KEGG reaction, so a group may be only a fragment of its pathway. Arrows are two-way because the pipeline did not curate directions.

- H(+) + 6-O-phosphono-D-glucono-1,5-lactone + NADPH <-> NADP(+) + beta-D-glucose 6-phosphate(2-) in the intracellular. D-glucose-6-phosphate:NADP+ 1-oxidoreductase (EC 1.1.1.49), encoded by Srot_0465 or MetaCyc_GHEU_475_MONOMER or MetaCyc_GHEU_476_MONOMER.
- CO(2) + D-ribulose 5-phosphate(2-) + NADPH <-> 6-phosphonatooxy-D-gluconate + NADP(+) in the intracellular. 6-phospho-D-gluconate:NADP+ 2-oxidoreductase (decarboxylating) (EC 1.1.1.-, 1.1.1.44), encoded by Srot_1784 or MetaCyc_GHEU_1815_MONOMER.
- CO(2) + 2-oxoglutarate + NADPH <-> NADP(+) + isocitrate(3-) in the intracellular. Isocitrate:NADP+ oxidoreductase (decarboxylating) (EC 1.1.1.42), encoded by Srot_1311 or Srot_1886.
- H(+) + glutathione disulfide(2-) + NADPH <-> NADP(+) + 2 glutathione in the intracellular. glutathione:NADP+ oxidoreductase (EC 1.6.4.2, 1.8.1.7), encoded by Srot_2976.
- hydrogen peroxide + 2 glutathione <-> glutathione disulfide(2-) + 2 H2O in the intracellular. glutathione:hydrogen-peroxide oxidoreductase (EC 1.11.1.9), encoded by Srot_0192.
- H2O + glutathione <-> L-cysteinylglycine + L-glutamate in the intracellular. glutathione gamma-glutamylaminopeptidase (EC 2.3.2.2, 3.4.11.4, 3.4.19.13), encoded by Srot_0608.
- H2O + L-cysteinylglycine <-> glycine + L-cysteine zwitterion in the intracellular. L-cysteinylglycine dipeptidase (EC 3.4.11.1, 3.4.11.2, 3.4.11.23, 3.4.13.-, 3.4.13.18, 3.4.13.3), encoded by Srot_1902 or Srot_2096 or MetaCyc_GHEU_2135_MONOMER.
- H(+) + L-gamma-glutamyl-L-cysteinate(1-) + ADP + phosphate <-> ATP + L-cysteine zwitterion + L-glutamate in the intracellular. L-glutamate:L-cysteine gamma-ligase (ADP-forming) (EC 6.3.2.2), encoded by MetaCyc_GHEU_846_MONOMER.
- H2O + R-S-Glutathione <-> H(+) + R-S-Cysteinylglycine + L-glutamate in the intracellular. (5-Glutamyl)-peptide:amino-acid 5-glutamyltransferase (EC 2.3.2.2), encoded by Srot_0608.
- H2O + R-S-Cysteinylglycine <-> S-alkyl-L-cysteine + glycine in the intracellular. R04951 (EC 3.4.11.1, 3.4.11.2, 3.4.11.23, 3.4.13.-), encoded by Srot_1902 or Srot_2096.
- H(+) + glutathione + ADP + phosphate <-> glycine + ATP + L-gamma-glutamyl-L-cysteinate(1-) in the intracellular. gamma-L-glutamyl-L-cysteine:glycine ligase (ADP-forming) (EC 6.3.2.3), no gene assigned.
- 2 H2O + ATP + 5-oxo-L-prolinate <-> H(+) + ADP + L-glutamate + phosphate in the intracellular. 5-oxo-L-proline amidohydrolase (ATP-hydrolysing) (EC 3.5.2.9), no gene assigned.
- H(+) + an L-amino acid + glutathione <-> 5-L-glutamyl amino acid + L-cysteinylglycine in the intracellular. glutathione:L-amino-acid 5-glutamyltransferase (EC 2.3.2.2), encoded by Srot_0608 or MetaCyc_GHEU_622_MONOMER.
- H(+) + an L-amino acid + 5-oxo-L-prolinate <-> 5-L-glutamyl amino acid in the intracellular. (5-L-Glutamyl)-L-amino-acid 5-glutamyltransferase (cyclizing) (EC 2.3.2.4), no gene assigned.
- H(+) + glutathionylspermidinium(2+) + ADP + phosphate <-> spermidine(3+) + ATP + glutathione in the intracellular. gamma-L-glutamyl-L-cysteinyl-glycine:spermidine ligase (ADP-forming) (EC 6.3.1.8, 6.3.1.9), encoded by MetaCyc_GHEU_896_MONOMER.
- H(+) + spermidine(3+) + 5'-S-methyl-5'-thioadenosine <-> putrescine + S-adenosylmethioninaminium in the intracellular. S-adenosylmethioninamine:putrescine 3-aminopropyltransferase (EC 2.5.1.16), encoded by Srot_2176 or MetaCyc_GHEU_2217_MONOMER.
- H(+) + 5'-S-methyl-5'-thioadenosine + spermine(4+) <-> spermidine(3+) + S-adenosylmethioninaminium in the intracellular. S-adenosylmethioninamine:spermidine 3-aminopropyltransferase (EC 2.5.1.16, 2.5.1.22), encoded by Srot_2176 or MetaCyc_GHEU_2217_MONOMER.
- H(+) + 5'-S-methyl-5'-thioadenosine + aminopropylcadaverine <-> S-adenosylmethioninaminium + cadaverine in the intracellular. S-adenosylmethioninamine:cadaverine 3-aminopropyltransferase (EC 2.5.1.16), encoded by Srot_2176.
- H(+) + L-ornithinium(1+) <-> putrescine + CO(2) in the intracellular. L-ornithine carboxy-lyase (putrescine-forming) (EC 4.1.1.17), encoded by Srot_2174.

Subsystem: Glutathione metabolism